One subsystem of EMBL GEMs Streptomyces albus DSM 41398, a genome-scale metabolic model of Streptomyces albus DSM 41398: 9 reactions and 8 genes.
The model file names no subsystems; reactions are grouped by the subsystem or pathway that their identifiers have in BiGG, VMH, KEGG or MetaCyc, so a group may be only a fragment of its pathway.

reaction | equation | compartment | EC | gene rule | PMID
Acetylornithine deacetylase | N2-Acetyl-L-ornithine + H2O => Acetate + L Ornithine | cytosol | 3.5.1.14, 3.5.1.16 | WP_040246191.1 | -
Ornithine transaminase | 2-Oxoglutarate + L Ornithine => L-Glutamate + L-Glutamate 5-semialdehyde | cytosol | 2.6.1.13 | WP_040246059.1 | -
Arginase | L-Arginine + H2O => Urea + L Ornithine | cytosol | 3.5.3.1 | WP_040256491.1 | -
D alanyl aminopeptidase | D-Alanyl-D-alanine + H2O => 2 D-Alanine | extracellular space | 3.4.13.22 | WP_040246192.1 | -
Dihydroxy acid dehydratase  2 3 dihydroxy 3 methylpentanoate | (R)-2,3-Dihydroxy-3-methylpentanoate => H2O + R 2 Oxo 3 methylpentanoate | cytosol | - | WP_040245967.1 | -
Isoleucine dehydrogenase | H2O + L-Isoleucine + NAD+ <=> H+ + NADH + Ammonium + R 2 Oxo 3 methylpentanoate | cytosol | 1.4.1.20, 1.4.1.9 | WP_040251774.1 | -
Gamma glutamyltransferase | Reduced glutathione + H2O <=> Cys-Gly + L-Glutamate | extracellular space | 3.4.19, 3.4.19.13 | WP_040246249.1 | -
Imidazolonepropionase | H2O + 4-Imidazolone-5-propanoate => N-Formimidoyl-L-glutamate | cytosol | 3.5.2, 3.5.2.7 | WP_040249478.1 | -
Formimidoylglutamase | H2O + N-Formimidoyl-L-glutamate => L-Glutamate + Formamide | cytosol | 3.5.3.8 | - | -

Genes: WP_040246191.1, WP_040256491.1, WP_040246192.1, WP_040245967.1, WP_040246249.1, WP_040251774.1, WP_040249478.1, WP_040246059.1

Subsystem: Amino acids and related molecules